purine deoxyribonucleosides salvage in an organism or community that the file does not name
Subsystem of filtered-Reactions.tbl (DriesClose/Validation-PaRMMoSaHN), a genome-scale metabolic model of an organism or community that the file does not name. It holds 5 reactions and 6 genes.

reaction | equation | compartment | EC | gene rule | PMID
ATP:5-hydroxymethyldeoxycytidylate phosphotransferase | ADP + 2'-Deoxy-5-hydroxymethylcytidine-5'-diphosphate <-> H+ + ATP + 5-Hydroxymethyldeoxycytidylate | cytosol | 2.7.4.13, 2.7.4.12 | EABAIN_10615 | -
ATP:dAMP phosphotransferase | H+ + ATP + dAMP <-> ADP + dADP | cytosol | 2.7.4.3 | EABAIN_10615 or EABAIN_11480 | -
ATP:(d)GMP phosphotransferase | H+ + ATP + dGMP <-> ADP + dGDP | cytosol | 2.7.4.8 | EABAIN_10615 | -
ATP:dTMP phosphotransferase | H+ + ATP + dTMP <-> ADP + dTDP | cytosol | 2.7.4.12, 2.7.4.13, 2.7.4.9 | EABAIN_02195 or EABAIN_10615 | -
ATP:deoxynucleoside 5'-phosphotransferase | ATP + Deoxynucleoside <-> ADP + Deoxynucleoside 5'-phosphate | cytosol | 2.7.1.74, 2.7.1.76, 2.7.1.145 | EABAIN_02450 or EABAIN_06175 or EABAIN_06680 | -

Genes: EABAIN_10615, EABAIN_11480, EABAIN_02195, EABAIN_02450, EABAIN_06175, EABAIN_06680